3,4-dichlorotoluene degradation in Roseicyclus elongatus
Subsystem of Roseibacterium-elongatum (paromita98/RECONSTRUCTION-OF-GENOME-SCALE-METABOLIC-MODEL), a genome-scale metabolic model of Roseicyclus elongatus. It holds 4 reactions.

- H+ + O2 + NADH + Trichlorobenzene A -> NAD + 3,4,6-Trichloro-cis-1,2-dihydroxycyclohexa-3,5-diene in the cytosol. rxn04646 (EC 1.14.12.26), no gene assigned.
- H+ + O2 + NADH + Chlorobenzene -> NAD + 3-Chloro-cis-1,2-dihydroxycyclohexa-3,5-diene in the cytosol. rxn04671 (EC 1.14.12.26), no gene assigned.
- H+ + O2 + NADH + 1,3-Dichlorobenzene -> NAD + (1R,2S)-3,5-dichlorocyclohexa-3,5-diene-1,2-diol in the cytosol. RXN-9853 (EC 1.14.12.26), no gene assigned.
- H+ + O2 + NADH + o-Dichlorobenzene -> NAD + (1R,2S)-3,4-dichlorocyclohexa-3,5-diene-1,2-diol in the cytosol. RXN-9878 (EC 1.14.12.26), no gene assigned.